Lipoic acid metabolism in Taylorella equigenitalis (strain MCE9)
Subsystem of Path2Models BMID000000142020, a genome-scale metabolic model of Taylorella equigenitalis (strain MCE9). It holds 4 reactions and 2 genes.
The model assigns no subsystems; reactions are grouped by the KEGG pathway of their KEGG reaction, so a group may be only a fragment of its pathway. Arrows are two-way because the pipeline did not curate directions.

reaction | equation | compartment | EC | gene rule | PMID
protein N6-(octanoyl)lysine:sulfur sulfurtransferase | 2 5'-deoxyadenosine + 2 L-methionine zwitterion + a [lipoyl-carrier protein] N6-lipoyl-L-lysine <=> 2 S-adenosyl-L-methionine + Protein N6-(octanoyl)lysine + 2 a sulfur acceptor | intracellular | 2.8.1.8 | TEQUI_0690 | -
octanoyl-[acp]:protein N6-octanoyltransferase | apoprotein + octanoyl-[acyl-carrier protein] <=> Protein N6-(octanoyl)lysine + holo-[acyl-carrier protein] | intracellular | 2.3.1.181 | TEQUI_0687 | -
lipoyl-[acp]:protein N6-lipoyltransferase | holo-[acyl-carrier protein] + a [lipoyl-carrier protein] N6-lipoyl-L-lysine <=> Lipoyl-[acp] + apoprotein | intracellular | 2.3.1.181 | TEQUI_0687 | -
octanoyl-[acp]:sulfur sulfurtransferase | 2 5'-deoxyadenosine + 2 L-methionine zwitterion + Lipoyl-[acp] <=> 2 S-adenosyl-L-methionine + 2 a sulfur acceptor + octanoyl-[acyl-carrier protein] | intracellular | 2.8.1.8 | TEQUI_0690 | -

Genes: TEQUI_0690, TEQUI_0687